Nucleotide sugar metabolism in Streptococcus mutans NFSM1
Subsystem of AGORA2 Streptococcus mutans NFSM1, a genome-scale metabolic model of Streptococcus mutans NFSM1, version 2.01. It holds 4 reactions and 8 genes.

reaction | equation | compartment | EC | gene rule | PMID
DDOGE: CDP-3,6-dideoxy-D-glucose 2-epimerase | CDP-3,6-dideoxy-D-glucose <=> CDP-3,6-dideoxy-D-mannose | cytosol | - | wecB or SMU68_RS04560 | -
G1PTT: Glucose-1-Phosphate Thymidylyltransferase | dTTP + D-Glucose 1-phosphate + H+ => dTDP-glucose(2-) + Diphosphate | cytosol | 2.7.7.24 | SMU68_RS04465 or rfbA | -
TDPGDH: DTDPglucose 4, 6-Dehydratase | dTDP-glucose(2-) => dTDP-4-dehydro-6-deoxy-alpha-D-glucose(2-) + H2O | cytosol | 4.2.1.46 | SMU68_RS04480 or WP_002274120.1 | -
R5PPT: ATP:D-ribose-5-phosphate 1-phosphotransferase | ATP + alpha-D-Ribose 5-phosphate <=> ADP + H+ + D-Ribose 1,5-bisphosphate | cytosol | - | WP_002262254.1 or SMU68_RS01640 | -